A KEGG organism pathway
Organism: Erwinia sp. E602 (Prokaryotes > Bacteria > Enterobacteria > Erwinia)
The steps and any description are KEGG's general ones. This genome's genes are matched to them by orthology.

Reaction sequence 1:
1. beta-D-Glucose 6-phosphate => D-Glucono-1,5-lactone 6-phosphate. beta-D-Glucose 6-phosphate + NADP+ <=> D-Glucono-1,5-lactone 6-phosphate + NADPH + H+ (R02736, EC 1.1.1.363, 1.1.1.49). Catalysed by glucose-6-phosphate 1-dehydrogenase: zwf (GKQ23_14065). Alternatively: beta-D-Glucose 6-phosphate + NAD+ <=> D-Glucono-1,5-lactone 6-phosphate + NADH + H+ (R10907, EC 1.1.1.363). Catalysed by glucose-6-phosphate 1-dehydrogenase: zwf.
2. D-Glucono-1,5-lactone 6-phosphate => 6-Phospho-D-gluconate. D-Glucono-1,5-lactone 6-phosphate + H2O <=> 6-Phospho-D-gluconate (R02035, EC 3.1.1.31). Catalysed by 6-phosphogluconolactonase: GKQ23_00865, GKQ23_04940, GKQ23_17130.
3. 6-Phospho-D-gluconate => D-Ribulose 5-phosphate. 6-Phospho-D-gluconate + NADP+ <=> D-Ribulose 5-phosphate + CO2 + NADPH + H+ (R01528, EC 1.1.1.44). Catalysed by 6-phosphogluconate dehydrogenase: gndA (GKQ23_09130). Alternatively: 6-Phospho-D-gluconate + NAD+ <=> D-Ribulose 5-phosphate + CO2 + NADH + H+ (R10221, EC 1.1.1.343). Catalysed by 6-phosphogluconate dehydrogenase: gndA.
4. D-Ribulose 5-phosphate <=> D-Xylulose 5-phosphate (R01529, EC 5.1.3.1). Catalysed by ribulose-phosphate 3-epimerase: GKQ23_02880.
5. From the product of step 3: D-Ribulose 5-phosphate <=> D-Ribose 5-phosphate. D-Ribose 5-phosphate <=> D-Ribulose 5-phosphate (R01056, EC 5.3.1.6). Catalysed by ribose 5-phosphate isomerase A: rpiA (GKQ23_05275); ribose 5-phosphate isomerase B: rpiB (GKQ23_01130).
6. D-Ribose 5-phosphate + D-Xylulose 5-phosphate <=> Sedoheptulose 7-phosphate + D-Glyceraldehyde 3-phosphate. Sedoheptulose 7-phosphate + D-Glyceraldehyde 3-phosphate <=> D-Ribose 5-phosphate + D-Xylulose 5-phosphate (R01641, EC 2.2.1.1). Catalysed by transketolase: GKQ23_01045, GKQ23_01050, tkt (GKQ23_05235), tkt (GKQ23_07380).
7. Sedoheptulose 7-phosphate + D-Glyceraldehyde 3-phosphate <=> D-Erythrose 4-phosphate + D-Fructose 6-phosphate (R08575, EC 2.2.1.2). Catalysed by transaldolase: tal (GKQ23_07385), tal (GKQ23_20250).
8. D-Erythrose 4-phosphate + D-Xylulose 5-phosphate <=> D-Fructose 6-phosphate + D-Glyceraldehyde 3-phosphate. D-Fructose 6-phosphate + D-Glyceraldehyde 3-phosphate <=> D-Erythrose 4-phosphate + D-Xylulose 5-phosphate (R01067, EC 2.2.1.1). Catalysed by transketolase: GKQ23_01045, GKQ23_01050, tkt.
9. D-Fructose 6-phosphate <=> alpha-D-Glucose 6-phosphate. alpha-D-Glucose 6-phosphate <=> D-Fructose 6-phosphate (R13199, EC 5.3.1.9). Catalysed by glucose-6-phosphate isomerase: GKQ23_21995.
10. alpha-D-Glucose 6-phosphate <=> beta-D-Glucose 6-phosphate (R02739, EC 5.3.1.9). Catalysed by glucose-6-phosphate isomerase: GKQ23_21995.

Reaction sequence 2:
1. alpha-D-Glucose => alpha-D-Glucose 6-phosphate. ATP + alpha-D-Glucose <=> ADP + alpha-D-Glucose 6-phosphate (R01786, EC 2.7.1.2). Catalysed by glucokinase: GKQ23_07660.
2. alpha-D-Glucose 6-phosphate <=> D-Fructose 6-phosphate. Reaction R13199 (GKQ23_21995), as in step 9 of reaction sequence 1.
3. D-Fructose 6-phosphate => D-Fructose 1,6-bisphosphate. ATP + D-Fructose 6-phosphate <=> ADP + D-Fructose 1,6-bisphosphate (R00756, EC 2.7.1.11). Catalysed by 6-phosphofructokinase 1: GKQ23_21405, pfkA (GKQ23_22925).
4. D-Fructose 1,6-bisphosphate <=> Glycerone phosphate + D-Glyceraldehyde 3-phosphate (R01068, EC 4.1.2.13). Catalysed by fructose-bisphosphate aldolase, class II: fbaA (GKQ23_05250).
5. Glycerone phosphate <=> D-Glyceraldehyde 3-phosphate. D-Glyceraldehyde 3-phosphate <=> Glycerone phosphate (R01015, EC 5.3.1.1). Catalysed by triosephosphate isomerase (TIM): GKQ23_01150, tpiA (GKQ23_22855).
6. D-Glyceraldehyde 3-phosphate <=> 3-Phospho-D-glyceroyl phosphate. D-Glyceraldehyde 3-phosphate + Orthophosphate + NAD+ <=> 3-Phospho-D-glyceroyl phosphate + NADH + H+ (R01061, EC 1.2.1.12). Catalysed by glyceraldehyde 3-phosphate dehydrogenase (phosphorylating): gapA (GKQ23_13405).
7. 3-Phospho-D-glyceroyl phosphate <=> 3-Phospho-D-glycerate. ATP + 3-Phospho-D-glycerate <=> ADP + 3-Phospho-D-glyceroyl phosphate (R01512, EC 2.7.2.3). Catalysed by phosphoglycerate kinase: GKQ23_05245.
8. 3-Phospho-D-glycerate <=> 2-Phospho-D-glycerate. 2-Phospho-D-glycerate <=> 3-Phospho-D-glycerate (R01518, EC 5.4.2.11). Catalysed by 2,3-bisphosphoglycerate-dependent phosphoglycerate mutase: gpmA (GKQ23_17185); 2,3-bisphosphoglycerate-dependent phosphoglycerate mutase: gpmB (GKQ23_20315).
9. 2-Phospho-D-glycerate <=> Phosphoenolpyruvate. 2-Phospho-D-glycerate <=> Phosphoenolpyruvate + H2O (R00658, EC 4.2.1.11). Catalysed by enolase 1/2/3: GKQ23_05750.
10. Phosphoenolpyruvate => Pyruvate. ATP + Pyruvate <=> ADP + Phosphoenolpyruvate (R00200, EC 2.7.1.40). Catalysed by pyruvate kinase: pykF (GKQ23_11225), pyk (GKQ23_14075).

Reaction sequence 3:
1. Acetyl-CoA + Oxaloacetate <=> Citrate. Citrate + CoA <=> Acetyl-CoA + H2O + Oxaloacetate (R00351, EC 2.3.3.1). Catalysed by citrate synthase: GKQ23_17360.
2. Citrate => Isocitrate. Citrate <=> cis-Aconitate + H2O (R01325, EC 4.2.1.3). Catalysed by aconitate hydratase 2 / 2-methylisocitrate dehydratase: acnB (GKQ23_19685); aconitate hydratase A / 2-methylisocitrate dehydratase: acnA (GKQ23_12795). Then: Isocitrate <=> cis-Aconitate + H2O (R01900, EC 4.2.1.3). Catalysed by aconitate hydratase 2 / 2-methylisocitrate dehydratase: acnB; aconitate hydratase A / 2-methylisocitrate dehydratase: acnA. Alternatively: Citrate <=> Isocitrate (R01324, EC 4.2.1.3). Catalysed by aconitate hydratase 2 / 2-methylisocitrate dehydratase: acnB; aconitate hydratase A / 2-methylisocitrate dehydratase: acnA.
3. Isocitrate => 2-Oxoglutarate. Isocitrate + NADP+ <=> Oxalosuccinate + NADPH + H+ (R01899, EC 1.1.1.42). Catalysed by isocitrate dehydrogenase: GKQ23_09910. Then: Oxalosuccinate <=> 2-Oxoglutarate + CO2 (R00268, EC 1.1.1.42). Catalysed by isocitrate dehydrogenase: GKQ23_09910. Alternatively: Isocitrate + NADP+ <=> 2-Oxoglutarate + CO2 + NADPH + H+ (R00267, EC 1.1.1.42). Catalysed by isocitrate dehydrogenase: GKQ23_09910.
4. 2-Oxoglutarate + Enzyme N6-(lipoyl)lysine => [Dihydrolipoyllysine-residue succinyltransferase] S-succinyldihydrolipoyllysine. 2-Oxoglutarate + Thiamin diphosphate <=> 3-Carboxy-1-hydroxypropyl-ThPP + CO2 (R00621, EC 1.2.4.2). Catalysed by 2-oxoglutarate dehydrogenase E1 component: sucA (GKQ23_17335). Then: 3-Carboxy-1-hydroxypropyl-ThPP + Enzyme N6-(lipoyl)lysine <=> [Dihydrolipoyllysine-residue succinyltransferase] S-succinyldihydrolipoyllysine + Thiamin diphosphate (R03316, EC 1.2.4.2). Catalysed by 2-oxoglutarate dehydrogenase E1 component: sucA. Alternatively: 2-Oxoglutarate + Enzyme N6-(lipoyl)lysine <=> [Dihydrolipoyllysine-residue succinyltransferase] S-succinyldihydrolipoyllysine + CO2 (R01700, EC 1.2.4.2). Catalysed by 2-oxoglutarate dehydrogenase E1 component: sucA.
5. [Dihydrolipoyllysine-residue succinyltransferase] S-succinyldihydrolipoyllysine => Succinyl-CoA + Enzyme N6-(dihydrolipoyl)lysine. Succinyl-CoA + Enzyme N6-(dihydrolipoyl)lysine <=> CoA + [Dihydrolipoyllysine-residue succinyltransferase] S-succinyldihydrolipoyllysine (R02570, EC 2.3.1.61). Catalysed by 2-oxoglutarate dehydrogenase E2 component (dihydrolipoamide succinyltransferase): odhB (GKQ23_17330).
6. Enzyme N6-(dihydrolipoyl)lysine => Enzyme N6-(lipoyl)lysine. Enzyme N6-(dihydrolipoyl)lysine + NAD+ <=> Enzyme N6-(lipoyl)lysine + NADH + H+ (R07618, EC 1.8.1.4). Catalysed by dihydrolipoyl dehydrogenase: lpdA (GKQ23_19740).
7. Succinyl-CoA <=> Succinate. ATP + Succinate + CoA <=> ADP + Orthophosphate + Succinyl-CoA (R00405, EC 6.2.1.5). Catalysed by succinyl-CoA synthetase alpha subunit: sucD (GKQ23_17320); succinyl-CoA synthetase beta subunit: sucC (GKQ23_17325).
8. Succinate <=> Fumarate. Quinone + Succinate <=> Hydroquinone + Fumarate (R02164, EC 1.3.5.1). Catalysed by succinate dehydrogenase flavoprotein subunit: sdhA (GKQ23_17345); succinate dehydrogenase iron-sulfur subunit: sdhB (GKQ23_17340); succinate dehydrogenase cytochrome b subunit: sdhC (GKQ23_17355); succinate dehydrogenase membrane anchor subunit: sdhD (GKQ23_17350).
9. Fumarate <=> (S)-Malate. (S)-Malate <=> Fumarate + H2O (R01082, EC 4.2.1.2). Catalysed by fumarate hydratase, class I: GKQ23_10200; fumarate hydratase, class II: fumC (GKQ23_11555).
10. (S)-Malate => Oxaloacetate. (S)-Malate + NAD+ <=> Oxaloacetate + NADH + H+ (R00342, EC 1.1.1.37). Catalysed by malate dehydrogenase: mdh (GKQ23_03595). Alternatively: (S)-Malate + Quinone <=> Oxaloacetate + Hydroquinone (R00361, EC 1.1.5.4). Catalysed by malate dehydrogenase (quinone): mqo (GKQ23_12150), mqo (GKQ23_22870).

Reaction sequence 4:
1. Acetyl-CoA + Oxaloacetate <=> Citrate. Reaction R00351 (GKQ23_17360), as in step 1 of reaction sequence 3.
2. Citrate => cis-Aconitate. Reaction R01325 (acnB, acnA), as in step 2 of reaction sequence 3.
3. cis-Aconitate => Isocitrate. Reaction R01900 (acnB, acnA), as in step 2 of reaction sequence 3.
4. Isocitrate => Glyoxylate. Isocitrate <=> Succinate + Glyoxylate (R00479, EC 4.1.3.1). Catalysed by isocitrate/methylisocitrate lyase: aceA (GKQ23_22045).
5. Acetyl-CoA + Glyoxylate <=> (S)-Malate. (S)-Malate + CoA <=> Acetyl-CoA + H2O + Glyoxylate (R00472, EC 2.3.3.9). Catalysed by malate synthase: aceB (GKQ23_22050).
6. (S)-Malate <=> Oxaloacetate. Reaction R00342 (mdh), as in step 10 of reaction sequence 3.

Reaction sequence 5:
1. Glycine + Lipoylprotein <=> [Protein]-S8-aminomethyldihydrolipoyllysine + CO2 (R03425, EC 1.4.4.2). Catalysed by glycine cleavage system P protein (glycine dehydrogenase): gcvP (GKQ23_05340).
2. [Protein]-S8-aminomethyldihydrolipoyllysine + Tetrahydrofolate <=> Dihydrolipoylprotein + 5,10-Methylenetetrahydrofolate + Ammonia (R04125, EC 2.1.2.10). Catalysed by glycine cleavage system T protein (aminomethyltransferase): gcvT (GKQ23_05330).
3. Dihydrolipoylprotein => Lipoylprotein. Dihydrolipoylprotein + NAD+ <=> Lipoylprotein + NADH + H+ (R03815, EC 1.8.1.4). Catalysed by dihydrolipoyl dehydrogenase: lpdA.
4. From the substrate of step 2: Glycine + Tetrahydrofolate => Ammonia + 5,10-Methylenetetrahydrofolate. Glycine + Tetrahydrofolate + NAD+ <=> 5,10-Methylenetetrahydrofolate + Ammonia + CO2 + NADH + H+ (R01221, EC 1.4.1.27). Catalysed by glycine cleavage system P protein (glycine dehydrogenase): gcvP; dihydrolipoyl dehydrogenase: lpdA; glycine cleavage system T protein (aminomethyltransferase): gcvT; glycine cleavage system H protein: gcvH (GKQ23_05335).

Reaction sequence 6:
1. 3-Phospho-D-glycerate => 3-Phosphonooxypyruvate. 3-Phospho-D-glycerate + NAD+ <=> 3-Phosphonooxypyruvate + NADH + H+ (R01513, EC 1.1.1.95). Catalysed by D-3-phosphoglycerate dehydrogenase / 2-oxoglutarate reductase: serA (GKQ23_05280), GKQ23_07440.
2. 3-Phosphonooxypyruvate => O-Phospho-L-serine. O-Phospho-L-serine + 2-Oxoglutarate <=> 3-Phosphonooxypyruvate + L-Glutamate (R04173, EC 2.6.1.52). Catalysed by phosphoserine aminotransferase: serC (GKQ23_16290).
3. O-Phospho-L-serine => L-Serine. O-Phospho-L-serine + H2O <=> L-Serine + Orthophosphate (R00582, EC 3.1.3.3). Catalysed by phosphoserine phosphatase: GKQ23_20385.

Reaction sequence 7:
1. L-Serine => O-Acetyl-L-serine. L-Serine + Acetyl-CoA <=> O-Acetyl-L-serine + CoA (R00586, EC 2.3.1.30). Catalysed by serine O-acetyltransferase: cysE (GKQ23_22955).
2. O-Acetyl-L-serine + Hydrogen sulfide => L-Cysteine. O-Acetyl-L-serine + Hydrogen sulfide <=> L-Cysteine + Acetate (R00897, EC 2.5.1.47). Catalysed by cysteine synthase: cysK (GKQ23_07535), GKQ23_12260, GKQ23_18000.

Reaction sequence 8:
1. Acetyl-CoA <=> Acetyl phosphate. Acetyl-CoA + Orthophosphate <=> CoA + Acetyl phosphate (R00230, EC 2.3.1.8). Catalysed by phosphate acetyltransferase: GKQ23_08235.
2. Acetyl phosphate <=> Acetate. ATP + Acetate <=> ADP + Acetyl phosphate (R00315, EC 2.7.2.1). Catalysed by acetate kinase: GKQ23_08240.

Reaction sequence 9 (genes listed for only part of it):
1. CO2 + D-Ribulose 1,5-bisphosphate => 3-Phospho-D-glycerate. Reaction R00024. No gene is listed for this step.
2. 3-Phospho-D-glycerate <=> 3-Phospho-D-glyceroyl phosphate. Reaction R01512 (GKQ23_05245), as in step 7 of reaction sequence 2.
3. 3-Phospho-D-glyceroyl phosphate <=> D-Glyceraldehyde 3-phosphate. Reaction R01061 (gapA), as in step 6 of reaction sequence 2.
4. D-Glyceraldehyde 3-phosphate <=> Glycerone phosphate. Reaction R01015 (GKQ23_01150, tpiA), as in step 5 of reaction sequence 2.
5. D-Glyceraldehyde 3-phosphate + Glycerone phosphate <=> D-Fructose 1,6-bisphosphate. Reaction R01068 (fbaA), as in step 4 of reaction sequence 2.
6. D-Fructose 1,6-bisphosphate => D-Fructose 6-phosphate. D-Fructose 1,6-bisphosphate + H2O <=> D-Fructose 6-phosphate + Orthophosphate (R00762, EC 3.1.3.11). Catalysed by fructose-1,6-bisphosphatase II: glpX (GKQ23_22830); fructose-1,6-bisphosphatase I: GKQ23_20990.
7. D-Fructose 6-phosphate + D-Glyceraldehyde 3-phosphate <=> D-Erythrose 4-phosphate + D-Xylulose 5-phosphate. Reaction R01067 (GKQ23_01045, GKQ23_01050, tkt), as in step 8 of reaction sequence 1.
8. D-Erythrose 4-phosphate + Glycerone phosphate => Sedoheptulose 1,7-bisphosphate. Sedoheptulose 1,7-bisphosphate <=> Glycerone phosphate + D-Erythrose 4-phosphate (R01829, EC 4.1.2.13). Catalysed by fructose-bisphosphate aldolase, class II: fbaA.
9. From the product of step 7: D-Erythrose 4-phosphate + D-Fructose 6-phosphate <=> Sedoheptulose 7-phosphate + D-Glyceraldehyde 3-phosphate. Reaction R08575 (tal), as in step 7 of reaction sequence 1.
10. From the product of step 8: Sedoheptulose 1,7-bisphosphate => Sedoheptulose 7-phosphate. Reaction R01845. No gene is listed for this step.
11. Sedoheptulose 7-phosphate + D-Glyceraldehyde 3-phosphate <=> D-Ribose 5-phosphate + D-Xylulose 5-phosphate. Reaction R01641 (GKQ23_01045, GKQ23_01050, tkt), as in step 6 of reaction sequence 1.
12. D-Ribose 5-phosphate <=> D-Ribulose 5-phosphate. Reaction R01056 (rpiA, rpiB), as in step 5 of reaction sequence 1.
13. From the product of step 11: D-Xylulose 5-phosphate <=> D-Ribulose 5-phosphate. Reaction R01529 (GKQ23_02880), as in step 4 of reaction sequence 1.
14. D-Ribulose 5-phosphate => D-Ribulose 1,5-bisphosphate. ATP + D-Ribulose 5-phosphate <=> ADP + D-Ribulose 1,5-bisphosphate (R01523, EC 2.7.1.19). Catalysed by phosphoribulokinase: GKQ23_02950.

Reaction sequence 10 (genes listed for only part of it):
1. Glycine => L-Serine. 5,10-Methylenetetrahydrofolate + Glycine + H2O <=> Tetrahydrofolate + L-Serine (R00945, EC 2.1.2.1). Catalysed by glycine hydroxymethyltransferase: GKQ23_06910.
2. L-Serine => Hydroxypyruvate. Reaction R00588. No gene is listed for this step.
3. Hydroxypyruvate => D-Glycerate. Reaction R01388. No gene is listed for this step.
4. D-Glycerate => 2-Phospho-D-glycerate. D-Glycerate + ATP <=> 2-Phospho-D-glycerate + ADP (R08572, EC 2.7.1.165). Catalysed by glycerate 2-kinase: GKQ23_00385, GKQ23_21445.
5. 2-Phospho-D-glycerate <=> Phosphoenolpyruvate. Reaction R00658 (GKQ23_05750), as in step 9 of reaction sequence 2.
6. Phosphoenolpyruvate => Oxaloacetate. Orthophosphate + Oxaloacetate <=> H2O + Phosphoenolpyruvate + CO2 (R00345, EC 4.1.1.31). Catalysed by phosphoenolpyruvate carboxylase: GKQ23_22750.
7. Oxaloacetate <=> (S)-Malate. Reaction R00342 (mdh), as in step 10 of reaction sequence 3.
8. (S)-Malate => L-Malyl-CoA. Reaction R01256. No gene is listed for this step.
9. L-Malyl-CoA <=> Glyoxylate. Reaction R00473. No gene is listed for this step.
10. Glyoxylate => Glycine. Reaction R00588. No gene is listed for this step.

Reaction sequence 11 (genes listed for only part of it):
1. D-Gluconic acid => 2-Dehydro-3-deoxy-D-gluconate. Reaction R01538. No gene is listed for this step.
2. 2-Dehydro-3-deoxy-D-gluconate => 2-Dehydro-3-deoxy-6-phospho-D-gluconate. ATP + 2-Dehydro-3-deoxy-D-gluconate <=> ADP + 2-Dehydro-3-deoxy-6-phospho-D-gluconate (R01541, EC 2.7.1.45). Catalysed by 2-dehydro-3-deoxygluconokinase: GKQ23_01500.
3. 2-Dehydro-3-deoxy-6-phospho-D-gluconate <=> D-Glyceraldehyde 3-phosphate + Pyruvate (R05605, EC 4.1.2.14). Catalysed by 2-dehydro-3-deoxyphosphogluconate aldolase / (4S)-4-hydroxy-2-oxoglutarate aldolase: eda (GKQ23_14060).
4. D-Glyceraldehyde 3-phosphate <=> 3-Phospho-D-glyceroyl phosphate. Reaction R01061 (gapA), as in step 6 of reaction sequence 2.
5. 3-Phospho-D-glyceroyl phosphate <=> 3-Phospho-D-glycerate. Reaction R01512 (GKQ23_05245), as in step 7 of reaction sequence 2.

Further reactions:
- Acetyl-CoA => Malonyl-CoA. ATP + Acetyl-CoA + HCO3- <=> ADP + Orthophosphate + Malonyl-CoA (R00742, EC 6.4.1.2). Catalysed by acetyl-CoA carboxylase, biotin carboxylase subunit: accC (GKQ23_03495); acetyl-CoA carboxylase carboxyl transferase subunit alpha: accA (GKQ23_19345); acetyl-CoA carboxylase carboxyl transferase subunit beta: accD (GKQ23_08095).
- 3-Hydroxypropionyl-CoA => Propenoyl-CoA. 3-Hydroxypropionyl-CoA <=> Propenoyl-CoA + H2O (R03045, EC 4.2.1.17). Catalysed by 3-hydroxyacyl-CoA dehydrogenase / enoyl-CoA hydratase / 3-hydroxybutyryl-CoA epimerase: fadJ (GKQ23_07940); 3-hydroxyacyl-CoA dehydrogenase / enoyl-CoA hydratase / 3-hydroxybutyryl-CoA epimerase / enoyl-CoA isomerase: fadB (GKQ23_22295).
- Crotonoyl-CoA <=> (S)-3-Hydroxybutanoyl-CoA. (S)-3-Hydroxybutanoyl-CoA <=> Crotonoyl-CoA + H2O (R03026, EC 4.2.1.17). Catalysed by 3-hydroxyacyl-CoA dehydrogenase / enoyl-CoA hydratase / 3-hydroxybutyryl-CoA epimerase: fadJ; 3-hydroxyacyl-CoA dehydrogenase / enoyl-CoA hydratase / 3-hydroxybutyryl-CoA epimerase / enoyl-CoA isomerase: fadB.
- (S)-3-Hydroxybutanoyl-CoA <=> Acetoacetyl-CoA. (S)-3-Hydroxybutanoyl-CoA + NAD+ <=> Acetoacetyl-CoA + NADH + H+ (R01975, EC 1.1.1.35). Catalysed by 3-hydroxyacyl-CoA dehydrogenase / enoyl-CoA hydratase / 3-hydroxybutyryl-CoA epimerase: fadJ; 3-hydroxyacyl-CoA dehydrogenase / enoyl-CoA hydratase / 3-hydroxybutyryl-CoA epimerase / enoyl-CoA isomerase: fadB; 3-hydroxyacyl-CoA dehydrogenase: GKQ23_15985.
- Acetoacetyl-CoA <=> Acetyl-CoA. 2 Acetyl-CoA <=> CoA + Acetoacetyl-CoA (R00238, EC 2.3.1.9). Catalysed by acetyl-CoA C-acetyltransferase: GKQ23_19700, GKQ23_21860.
- Pyruvate => Phosphoenolpyruvate. ATP + Pyruvate + H2O <=> AMP + Phosphoenolpyruvate + Orthophosphate (R00199, EC 2.7.9.2). Catalysed by pyruvate, water dikinase: ppsA (GKQ23_11140).
- Hydrogen peroxide => Oxygen. 2 Hydrogen peroxide <=> Oxygen + 2 H2O (R00009, EC 1.11.1.6). Catalysed by catalase: GKQ23_00935.
- (S)-Malate <=> Pyruvate. (S)-Malate + NAD+ <=> Pyruvate + CO2 + NADH + H+ (R00214, EC 1.1.1.38). Catalysed by malate dehydrogenase (oxaloacetate-decarboxylating): maeA (GKQ23_08850).
- Acetate => Acetyl-CoA. ATP + Acetate + CoA <=> AMP + Diphosphate + Acetyl-CoA (R00235, EC 6.2.1.1). Catalysed by acetyl-CoA synthetase: acs (GKQ23_21670).
- 10-Formyltetrahydrofolate => 5,10-Methenyltetrahydrofolate. 5,10-Methenyltetrahydrofolate + H2O <=> 10-Formyltetrahydrofolate + H+ (R01655, EC 3.5.4.9). Catalysed by methylenetetrahydrofolate dehydrogenase (NADP+) / methenyltetrahydrofolate cyclohydrolase: folD (GKQ23_18175).
- 5,10-Methenyltetrahydrofolate => 5,10-Methylenetetrahydrofolate. 5,10-Methylenetetrahydrofolate + NADP+ <=> 5,10-Methenyltetrahydrofolate + NADPH (R01220, EC 1.5.1.5). Catalysed by methylenetetrahydrofolate dehydrogenase (NADP+) / methenyltetrahydrofolate cyclohydrolase: folD.
- 5,10-Methylenetetrahydrofolate => 5-Methyltetrahydrofolate. 5-Methyltetrahydrofolate + NAD+ <=> 5,10-Methylenetetrahydrofolate + NADH + H+ (R07168, EC 1.5.1.54). Catalysed by methylenetetrahydrofolate reductase (NADH): metF (GKQ23_22755).
- 3-Oxopropanoate => Acetyl-CoA. 3-Oxopropanoate + CoA + NAD+ <=> Acetyl-CoA + CO2 + NADH + H+ (R00705, EC 1.2.1.18, 1.2.1.27). Catalysed by malonate-semialdehyde dehydrogenase (acetylating) / methylmalonate-semialdehyde dehydrogenase: mmsA (GKQ23_02470).
- 3-Oxopropanoate => Acetyl-CoA. 3-Oxopropanoate + CoA + NADP+ <=> Acetyl-CoA + CO2 + NADPH + H+ (R00706, EC 1.2.1.18). Catalysed by malonate-semialdehyde dehydrogenase (acetylating) / methylmalonate-semialdehyde dehydrogenase: mmsA.
- Oxaloacetate => Phosphoenolpyruvate. ATP + Oxaloacetate <=> ADP + Phosphoenolpyruvate + CO2 (R00341, EC 4.1.1.49). Catalysed by phosphoenolpyruvate carboxykinase (ATP): pckA (GKQ23_02805), pckA (GKQ23_21400).
- (S)-Malate <=> Pyruvate + CO2. (S)-Malate + NADP+ <=> Pyruvate + CO2 + NADPH + H+ (R00216, EC 1.1.1.40). Catalysed by malate dehydrogenase (oxaloacetate-decarboxylating)(NADP+): GKQ23_07390.
- D-Ribose 5-phosphate <=> 5-Phospho-alpha-D-ribose 1-diphosphate. ATP + D-Ribose 5-phosphate <=> AMP + 5-Phospho-alpha-D-ribose 1-diphosphate (R01049, EC 2.7.6.1). Catalysed by ribose-phosphate pyrophosphokinase: prs (GKQ23_02995), prs (GKQ23_10385).
- 2-Oxoglutarate <=> L-Glutamate. L-Glutamate + NADP+ + H2O <=> 2-Oxoglutarate + Ammonia + NADPH + H+ (R00248, EC 1.4.1.3). Catalysed by glutamate dehydrogenase (NAD(P)+): GKQ23_11685.
- (Z)-But-2-ene-1,2,3-tricarboxylate <=> (2S,3R)-3-Hydroxybutane-1,2,3-tricarboxylate. (2S,3R)-3-Hydroxybutane-1,2,3-tricarboxylate <=> (Z)-But-2-ene-1,2,3-tricarboxylate + H2O (R04425, EC 4.2.1.99). Catalysed by aconitate hydratase 2 / 2-methylisocitrate dehydratase: acnB; aconitate hydratase A / 2-methylisocitrate dehydratase: acnA.
- Pyruvate => Acetyl-CoA. Pyruvate + CoA + NAD+ <=> Acetyl-CoA + CO2 + NADH + H+ (R00209, EC 1.2.1.104). Catalysed by pyruvate dehydrogenase E1 component: aceE (GKQ23_19750); dihydrolipoyl dehydrogenase: lpdA; pyruvate dehydrogenase E2 component (dihydrolipoyllysine-residue acetyltransferase): aceF (GKQ23_19745).
- Crotonoyl-CoA => Butanoyl-CoA. Butanoyl-CoA + NAD+ <=> Crotonoyl-CoA + NADH + H+ (R01171, EC 1.3.1.44). Catalysed by enoyl-[acyl-carrier protein] reductase / trans-2-enoyl-CoA reductase (NAD+): fabV (GKQ23_11695).
- 2-Oxoglutarate => Succinyl-CoA. 2-Oxoglutarate + CoA + NAD+ <=> Succinyl-CoA + CO2 + NADH + H+ (R08549, EC 1.2.1.105). Catalysed by 2-oxoglutarate dehydrogenase E1 component: sucA; dihydrolipoyl dehydrogenase: lpdA; 2-oxoglutarate dehydrogenase E2 component (dihydrolipoamide succinyltransferase): odhB.
- alpha-D-Glucose 6-phosphate <=> beta-D-Fructose 6-phosphate (R02740, EC 5.3.1.9). Catalysed by glucose-6-phosphate isomerase: GKQ23_21995.
- L-Serine => Ammonia + Pyruvate. L-Serine <=> Pyruvate + Ammonia (R00220, EC 4.3.1.17, 4.3.1.19). Catalysed by L-serine dehydratase: GKQ23_13865; threonine dehydratase: GKQ23_09595, ilvA (GKQ23_22615); L-serine/L-threonine ammonia-lyase: GKQ23_09590.
- D-Gluconic acid => 6-Phospho-D-gluconate. ATP + D-Gluconic acid <=> ADP + 6-Phospho-D-gluconate (R01737, EC 2.7.1.12). Catalysed by gluconokinase: gntK (GKQ23_02680).
- Formaldehyde => Formate. S-Formylglutathione + H2O <=> Formate + Glutathione (R00527, EC 3.1.2.12). Catalysed by S-formylglutathione hydrolase: fghA (GKQ23_08770).
- Formaldehyde => Formate. S-(Hydroxymethyl)glutathione + NAD+ <=> S-Formylglutathione + NADH + H+ (R06983, EC 1.1.1.284). Catalysed by S-(hydroxymethyl)glutathione dehydrogenase / alcohol dehydrogenase: GKQ23_08775.
- Links beta-D-Glucose and D-Glucono-1,5-lactone. beta-D-Glucose + NAD+ <=> D-Glucono-1,5-lactone + NADH + H+ (R01520, EC 1.1.1.47). Catalysed by glucose 1-dehydrogenase: GKQ23_00540.
- D-Glucono-1,5-lactone => D-Gluconic acid. D-Glucono-1,5-lactone + H2O <=> D-Gluconic acid (R01519, EC 3.1.1.17). Catalysed by gluconolactonase: GKQ23_21560.
- Links beta-D-Glucose and D-Glucono-1,5-lactone. beta-D-Glucose + NADP+ <=> D-Glucono-1,5-lactone + NADPH + H+ (R01521, EC 1.1.1.47). Catalysed by glucose 1-dehydrogenase: GKQ23_00540.

Name of this pathway: Carbon metabolism - Erwinia sp. E602
KEGG pathway erwe01200
Class: Pathway map

Carbon metabolism is the most basic aspect of life. This map presents an overall view of central carbon metabolism, where the number of carbons is shown for each compound denoted by a circle, excluding a cofactor (CoA, CoM, THF, or THMPT) that is replaced by an asterisk. The map contains carbon utilization pathways of glycolysis (map00010), pentose phosphate pathway (map00030), and citrate cycle (map00020), and six known carbon fixation pathways (map00710 and map00720) as well as some pathways of methane metabolism (map00680). The six carbon fixation pathways are: (1) reductive pentose phosphate cycle (Calvin cycle) in plants and cyanobacteria that perform oxygenic photosynthesis, (2) reductive citrate cycle in photosynthetic green sulfur bacteria and some chemolithoautotrophs, (3) 3-hydroxypropionate bi-cycle in photosynthetic green nonsulfur bacteria, two variants of 4-hydroxybutyrate pathways in Crenarchaeota called (4) hydroxypropionate-hydroxybutyrate cycle and (5) dicarboxylate-hydroxybutyrate cycle, and (6) reductive acetyl-CoA pathway in methanogenic bacteria.

Modules complete in this genome:
- Serine biosynthesis, glycerate-3P => serine (M00020)
- Cysteine biosynthesis, serine => cysteine (M00021)
- Citrate cycle, first carbon oxidation, oxaloacetate => 2-oxoglutarate (M00010)
- Citrate cycle, second carbon oxidation, 2-oxoglutarate => oxaloacetate (M00011)
- Glyoxylate cycle (M00012)
- Glycolysis, core module involving three-carbon compounds (M00002)
- Pentose phosphate pathway (Pentose phosphate cycle) (M00004)
- PRPP biosynthesis, ribose-5P => PRPP (M00005)
- Pentose phosphate pathway, oxidative phase, glucose-6P => ribulose-5P (M00006)
- Glycolysis (Embden-Meyerhof pathway), glucose => pyruvate (M00001)
- Pentose phosphate pathway, non-oxidative phase, fructose-6P => ribose-5P (M00007)
- Citrate cycle (TCA cycle, Krebs cycle) (M00009)
- Glycine cleavage system (M00621)
- Phosphate acetyltransferase-acetate kinase pathway, acetyl-CoA => acetate (M00579)
- CAM (Crassulacean acid metabolism), dark (M00168)
- Pyruvate oxidation, pyruvate => acetyl-CoA (M00307)
